SRR9220428.asm1 (Gibbons-Lab/2021_microbiome_course_data), a genome-scale metabolic model of an organism or community that the file does not name: subsystems with one or two reactions
The model file names no subsystems; reactions are grouped by the subsystem or pathway that their identifiers have in BiGG, VMH, KEGG or MetaCyc, so a group may be only a fragment of its pathway.

1 2 Propanediol Catabolism
- (R)-Propane-1,2-diol → H2O + Propanal in the cytosol. R Propane 1 2 diol dehydratase, encoded by k141_48_90 and k141_48_91 and k141_48_92 and k141_48_93 and k141_48_94.
- CoA + NAD+ + Propanal → H+ + NADH + Propanoyl-CoA in the cytosol. Methylmalonate-semialdehyde dehydrogenase (propanol) (EC 1.2.1.87), encoded by k141_121_101 or k141_48_101 or k141_99_172.

Alternate Carbon
- H+ + L-Lactaldehyde + NADPH ⇌ 1,3-Propanediol + NADP+ in the cytosol. 1,3-propanediol dehydrogenase, encoded by k141_162_43.
- D-Mannose ⇌ D-Glucose in the cytosol. Manose epimerase, encoded by k141_140_27.

Pantothenate and CoA biosynthesis
- 2-Dehydropantoate ⇌ 3-Methyl-2-oxobutanoate + Formaldehyde in the cytosol. 2-dehydropantoate formaldehyde-lyase (3-methyl-2-oxobutanoate-forming) (EC 2.1.2.11, 4.1.2.12), encoded by k141_56_6.
- Beta-Alanine + ATP + (R)-Pantoate → AMP + H+ + (R)-Pantothenate + Diphosphate in the cytosol. Pantoate---beta-alanine ligase (EC 6.3.2.1), encoded by k141_56_7.

Ubiquinone and other terpenoid-quinone biosynthesis
- 2-Oxoglutarate + H+ + Isochorismate ⇌ 2-Succinyl-6-hydroxy-2,4-cyclohexadiene-1-carboxylate + CO2 + Pyruvate in the cytosol. 2 succinyl 6 hydroxy 2 4 cyclohexadiene 1 carboxylate synthase (EC 2.2.1.9, 2.5.1.64, 4.1.1.71, 4.1.3.-, 4.2.99.20), encoded by k141_99_15.
- All-trans-Heptaprenyl diphosphate + Isopentenyl diphosphate → All-trans-Octaprenyl diphosphate + Diphosphate in the cytosol. R05611, encoded by k141_162_214.

Alanine, aspartate and glutamate metabolism
- 2-Oxoglutarate + Beta-Alanine ⇌ L-Glutamate + Malonate semialdehyde in the cytosol. 3-Aminopropanoate 2-oxoglutarate aminotransferase, encoded by k141_106_35 or k141_179_8.

Aromatic Compounds Degradation, B Ketoadipate pathway
- 3-Oxoadipate + Succinyl-CoA → 3-Oxoadipyl-CoA + Succinate in the cytosol. 3-oxoadipate CoA-transferase (EC 2.8.3.6), encoded by k141_9_172 and k141_9_173.

Benzoate degradation
- CoA + 3-Oxoadipyl-CoA → Acetyl-CoA + Succinyl-CoA in the cytosol. 3-oxoadipyl-CoA thiolase (EC 2.3.1.16, 2.3.1.174), encoded by k141_179_185 or k141_6_11.

Urea cycle and metabolism of amino groups
- 4-Aminobutanal + H2O + NADP+ ⇌ 4-Aminobutanoate + 2 H+ + NADPH in the cytosol. 4-Aminobutyraldehyde:NAD+ oxidoreductase (EC 1.2.1.3), encoded by k141_13_5.

Cofactor and Prosthetic Group Biosynthesis, Thiamine Metabolism
- 4-Hydroxy-benzyl alcohol + NAD+ ⇌ 4-Hydroxybenzaldehyde + H+ + NADH in the cytosol. 4 hydroxy benzyl alcohol dehydrogenase, no gene assigned.

PHB byosynthesis
- Acetoacetyl-CoA + H+ + NADPH ⇌ (R)-3-Hydroxybutyryl-CoA + NADP+ in the cytosol. Acetoacetyl CoA reductase (EC 1.1.1.36), encoded by k141_1_111.

Aminosugars metabolism
- N-Acetyl-D-glucosamine 6-phosphate ⇌ N-Acetyl-D-glucosamine 1-phosphate in the cytosol. Phosphoacetylglucosamine mutase (EC 5.4.2.3), encoded by k141_162_203.

Amino acid metabolism: Valine, Leucine and Isoleucine biosynthesis
- 2-(alpha-Hydroxyethyl)thiamine diphosphate + Pyruvate → (S)-2-Acetolactate + Thiamine diphosphate in the cytosol. Acetolactate synthase (step 2), encoded by k141_56_27 or k141_56_60 or k141_56_61.

Alternate Carbon, Butanediol Metabolism
- R Acetoin + CoA + NAD+ → Acetaldehyde + Acetyl-CoA + H+ + NADH in the cytosol. Acetoin dehydrogenase, encoded by k141_176_109 or k141_56_25.

Vitamins & Cofactor Biosynthesis
- Adenosyl cobinamide + H2O ⇌ Adenosyl-cobyric acid + 1-Aminopropan-2-ol in the cytosol. MNXR85327 (EC 3.5.1.90), no gene assigned.

Thiamine metabolism
- 5-amino-1-(5-phospho-D-ribosyl)imidazole + 2 H+ → 4-Amino-5-hydroxymethyl-2-methylpyrimidine + Glycolaldehyde + Phosphate in the cytosol. 4 amino 5 hydroxymethyl 2 methylpyrimidine synthetase, encoded by k141_169_13.
- L-Cysteine + 1-deoxy-D-xylulose + Oxidized ferredoxin + L-Tyrosine → 4-Hydroxy-benzyl alcohol + 4-Methyl-5-(2-hydroxyethyl)-thiazole + CO2 + Reduced ferredoxin + H2O + 2 H+ + Ammonium + Pyruvate in the cytosol. Thiazole synthesis from xylulose, encoded by k141_169_17.

Coenzymes and prosthetic groups
- 5-amino-1-(5-phospho-D-ribosyl)imidazole + H2O → 4-Amino-5-hydroxymethyl-2-methylpyrimidine + Glycolaldehyde + 0.5 O2 + Phosphate in the cytosol. 4 amino 5 hydroxymethyl 2 methylpyrimidine synthetase, encoded by k141_169_13.
- Dethiobiotin + 2 Sulfur → Biotin + Hydrogen sulfide in the cytosol. Biotin synthase (EC 2.8.1.6), encoded by k141_81_206.

IMP Biosynthesis
- 5-amino-1-(5-phospho-D-ribosyl)imidazole + CO2 ⇌ 5-amino-1-(5-phospho-D-ribosyl)imidazole-4-carboxylate + H+ in the cytosol. Phosphoribosylaminoimidazole carboxylase (EC 4.1.1.21), encoded by k141_59_47 or (k141_59_47 and k141_59_48).

Stickland Reaction
- (S)-3-Methyl-2-oxopentanoate + L-Glutamate ⇌ 2-Oxoglutarate + L-Isoleucine in the cytosol. Branched-chain-amino-acid transaminase, encoded by k141_127_6.
- 2-Oxoglutarate + D-Alanine ⇌ D-Glutamate + Pyruvate in the cytosol. D-alanine transaminase (EC 2.6.1.21), encoded by k141_127_6 or k141_99_96.

Ubiquinone Biosynthesis
- 2-Demethylmenaquinone 8 + S-Adenosyl-L-methionine + H+ → S-Adenosyl-L-homocysteine + Menaquinol 8 in the cytosol. S-adenosylmethione:2-demthylmenaquinone methyltransferase (menaquinone 8), encoded by k141_127_69.

beta-Alanine metabolism
- L-Carnosine + H2O → Beta-Alanine + L-Histidine in the cytosol. Nalpha-(beta-alanyl)-L-histidine hydrolase IR, encoded by k141_121_17.
- Beta-Alanine + Pyruvate ⇌ L-Alanine + Malonate semialdehyde in the cytosol. B alanine pyruvate aminotransferase (EC 2.6.1.18), encoded by k141_81_207.

Cofactor and Prosthetic Group Biosynthesis, Pantothenate and CoA Biosynthesis
- ATP + H+ + Pantetheine 4'-phosphate → Dephospho-CoA + Diphosphate in the cytosol. ATP:pantetheine-4'-phosphate adenylyltransferase (EC 2.7.7.3), encoded by k141_62_38.

Urea cycle/amino group metabolism
- L-Arginine + H2O → Ornithine + Urea in the cytosol. Arginase (EC 3.5.3.1), encoded by k141_173_33.

ARG transport
- L-Arginine [extracellular space] + Ornithine [cytosol] ⇌ L-Arginine [cytosol] + Ornithine [extracellular space]. Arginine/ornithine antiporter, encoded by k141_60_92.

Alternate Carbon and Nitrogen source, Ectoine Metabolism
- L-2,4-Diaminobutanoate + 2-Oxoglutarate + H+ ⇌ L-Aspartate 4-semialdehyde + L-Glutamate in the cytosol. DABA aminotransferase, encoded by k141_106_35.
- L-Aspartate 4-semialdehyde + H2O + NADP+ → L-Aspartate + 2 H+ + NADPH in the cytosol. L aspartate semialdehyde dehydrogenase  NADP, encoded by k141_179_7.

ROS Detoxification
- 2 Hydrogen peroxide → 2 H2O + O2 in the cytosol. Catalase (EC 1.11.1.21, 1.11.1.6), encoded by k141_16_12 or k141_178_167.
- 2 H+ + 2 Superoxide anion → Hydrogen peroxide + O2 in the cytosol. Superoxide dismutase (EC 1.15.1.1), encoded by k141_140_60 or k141_94_59.

Glycerolipid Synthesis
- CDP-Diacylglycerol Hp specific + H2O → CMP + 2 H+ + Phosphatidic acid Hp specific in the cytosol. CDAPPA HP (EC 3.6.1.26), encoded by k141_140_70.
- CTP + H+ + Phosphatidic acid Hp specific ⇌ CDP-Diacylglycerol Hp specific + Diphosphate in the cytosol. DASYN HP (EC 2.7.7.41), encoded by k141_125_35.

Other Amino Acid Metabolism
- Choline + NAD+ → Betaine aldehyde + H+ + NADH in the cytosol. Choline dehydrogenase (EC 1.1.1.1), encoded by k141_121_58 or k141_13_4 or k141_171_35.
- H+ + Ammonium hydroxide ⇌ H2O + Ammonium in the cytosol. NH4OH dissociation, no gene assigned.

Carbon metabolism
- Carbon monoxide + 2 Oxidized ferredoxin + H2O ⇌ CO2 + 2 Reduced ferredoxin + 2 H+ in the cytosol. MNXR26399, encoded by k141_50_30 and k141_50_32.

Sulfite metabolism
- Hydrogen cyanide + Thiosulfate → H+ + Sulfite + Thiocyanate in the cytosol. Cyanide sulfurtransferase (EC 2.8.1.1), encoded by k141_178_142 or k141_179_14 or k141_68_64 or k141_99_244.
- Mercaptopyruvate + Sulfite → Pyruvate + Thiosulfate in the cytosol. 3-Mercaptopyruvate:Cyanide Sulfurtransferase, encoded by k141_178_142.

UTP/CTP de novo Synthesis
- (S)-Dihydroorotate + Menaquinone 6 → Menaquinol 6 + Orotate in the cytosol. DHORD3 (EC 1.3.3.1), encoded by k141_34_90.

Phenylacetyl-CoA pathway
- 1,2-Dihydroxy-1,2-dihydrophenylacetyl-CoA + CoA + 2 H2O → (3S)-3-Hydroxyadipyl-CoA + Acetyl-CoA + Hydrogen + H+ in the cytosol. 1,2-Dihydroxy-1,2-dihydrophenylacetyl-CoA Hydratase/Isomerase/Ketothiolase complex, encoded by k141_6_1 and k141_6_11 and k141_6_8.
- (3S)-3-Hydroxyadipyl-CoA → Hydrogen + 3-Oxoadipyl-CoA in the cytosol. 3-hydroxyadipyl-CoA dehydrogenase, encoded by k141_6_7 and k141_6_9.

Alternate Carbon, Ascorbate and Aldarate Metabolism
- 2,5-diketo-D-gluconate + H+ + NADPH → 2-Dehydro-D-gluconate + NADP+ in the cytosol. 2 5 diketo D gluconate reductase, encoded by k141_96_2.

Methionine Salvage
- 2,3-diketo-5-methylthio-1-phosphopentane + H2O → 1,2-Dihydroxy-5-(methylthio)pent-1-en-3-one + Phosphate in the cytosol. Enolase-phosphatase E1 (EC 3.1.3.77), no gene assigned.

Methane metabolism
- Formate + NAD+ → CO2 + NADH in the cytosol. Formate dehydrogenase (EC 1.2.1.2), encoded by k141_121_59 or k141_151_59 or k141_1_183 or k141_60_75 or k141_60_9 or k141_99_206 or (k141_140_50 and k141_60_9) or (k141_140_45 and k141_140_46 and k141_140_47 and k141_140_48).

Photosynthesis
- 2 Reduced ferredoxin + H+ + NADP+ ⇌ 2 Oxidized ferredoxin + NADPH in the cytosol. Ferredoxin---NADP+ reductase (EC 1.18.1.2), encoded by k141_176_107 or (k141_176_107 and k141_34_88).

Cholesterol metabolism
- Farnesyl diphosphate + Isopentenyl diphosphate → Geranylgeranyl diphosphate + Diphosphate in the cytosol. Farnesyltranstransferase (EC 2.5.1.29), encoded by k141_125_33 or k141_152_34 or k141_162_214.

Putative Transporters
- D-Glucarate [extracellular space] + H+ [extracellular space] → D-Glucarate [cytosol] + H+ [cytosol]. D-glucarate transport via proton symport, reversible, encoded by k141_179_131.
- 4-Aminobutanoate [cytosol] + L-Glutamate [extracellular space] ⇌ 4-Aminobutanoate [extracellular space] + L-Glutamate [cytosol]. 4-aminobutyrate/glutamate antiport, encoded by k141_30_17.

Glucan Metabolism
- Beta-1,3/1,4-glucan (Barley, n=4, Glc beta1->3,4 Glc) + 3 H2O → 4 D-Glucose in the cytosol. Glucan hydrolysis by beta-1,4- and beta-1,3 glucosidase, encoded by k141_9_79.
- Beta-1,3/1,4-glucan (Barley, n=6, Glc beta1->3,4 Glc) + 5 H2O → 6 D-Glucose in the cytosol. Glucan hydrolysis by beta-1,4- and beta-1,3 glucosidase, encoded by k141_9_79.

Calvin cycle/Pentose phosphate pathway
- (R)-S-Lactoylglutathione ⇌ Reduced glutathione + Methylglyoxal in the cytosol. Glyoxalase I; Ni-dependent (EC 4.4.1.5), encoded by k141_94_64.

Hydrogen production
- H+ + NADPH ⇌ Hydrogen + NADP+ in the cytosol. Bidirectional [NiFe] Hydrogenase (EC 1.12.1.3, 1.12.1.5), encoded by k141_34_63 and k141_99_31.

Teichoic acid biosynthesis
- All trans Hexaprenyl diphosphate + Isopentenyl diphosphate → All-trans-Heptaprenyl diphosphate + Diphosphate in the cytosol. Trans-hexaprenyltranstransferase (EC 2.5.1.-), encoded by k141_162_214.

Tyrosine metabolism
- 2-Hydroxyhepta-2-4-dienedioate ⇌ 2-Oxohept-3-ene-1,7-dioate in the cytosol. 2-hydroxyhepta-2,4-diene-1,7-dioate isomerase, encoded by k141_1_184.
- 2-Oxohept-3-ene-1,7-dioate + H2O → 2,4-Dihydroxyhept-2-enedioate in the cytosol. 2-oxo-hept-3-ene-1,7-dioate hydratase (EC 4.2.1.-), encoded by k141_1_180.

Transport of unknown mechanism
- Isobutanol [cytosol] → Isobutanol [extracellular space]. IBTOLt, no gene assigned.
- Phosphate [cytosol] → Phosphate [extracellular space]. Inorganic phosphate exchange, diffusion, encoded by k141_162_22.

Citrate cycle (TCA cycle)
- Isocitrate + NAD+ ⇌ 2-Oxoglutarate + CO2 + NADH in the cytosol. Isocitrate dehydrogenase (NAD) (EC 1.1.1.286, 1.1.1.41), encoded by k141_29_13.

Fatty acid elongation
- Acetyl-CoA + 20 H+ + 7 Malonyl CoA + 14 NADPH → 7 CO2 + 8 CoA + 6 H2O + Hexadecanoate (n-C16:0) + 14 NADP+ in the cytosol. B-ketoacyl synthetase (palmitate, n-C16:0) (EC 2.3.1.41, 2.3.1.85), encoded by (k141_29_58 and k141_29_62) or (k141_106_53 and k141_29_58 and k141_29_60 and k141_29_61) or (k141_125_40 and k141_29_58 and k141_29_60 and k141_29_61 and k141_29_62 and k141_60_106).

Laminarine Metabolism
- H2O + Laminaribiose → 2 D-Glucose in the cytosol. Laminaribiase, encoded by k141_9_79.

Cofactor and Prosthetic Group Biosynthesis, Terpenoid backbone biosynthesis
- 2-C-methyl-D-erythritol 4-phosphate + CTP + H+ → 4-(cytidine 5'-diphospho)-2-C-methyl-D-erythritol + Diphosphate in the cytosol. 2-C-methyl-D-erythritol 4-phosphate cytidylyltransferase, encoded by k141_179_90.

Inositol phosphate metabolism
- D-Glucose 6-phosphate → 1D-myo-Inositol 1-phosphate in the cytosol. Myo Inositol 1 phosphate synthase (EC 5.5.1.4), encoded by k141_99_107.

Inositol Metabolism
- CoA + Malonate semialdehyde + NAD+ → Acetyl-CoA + CO2 + NADH in the cytosol. Methylmalonate-semialdehyde dehydrogenase (malonic semialdehyde) (EC 1.2.1.18, 1.2.1.27), encoded by k141_99_172.

Mannitol Metabolism
- D-Mannitol + NAD+ → D-Fructose + H+ + NADH in the cytosol. Mannitol dehydrogenase (fructose) (EC 1.1.1.11, 1.1.1.67), encoded by k141_1_189.
- D-Mannitol + NAD+ ⇌ H+ + D-Mannose + NADH in the cytosol. Mannitol dehydrogenase (EC 1.1.1.255), encoded by k141_1_189.

Cofactor biosynthesis: Folate biosynthesis
- 2 H+ + 5,10-Methylenetetrahydrofolate + NADPH → 5-Methyltetrahydrofolate + NADP+ in the cytosol. 5, 10 methylenetetrahydrofolate reductase NADPH (EC 1.5.1.20), encoded by k141_151_127.

Nitrite metabolism
- Reduced ferredoxin + 2 H+ + Nitrate → Oxidized ferredoxin + H2O + Nitrite in the cytosol. NAR_syn_2, encoded by k141_60_75.
- Nitrate + Reduced thioredoxin → H2O + Nitrite + Oxidized thioredoxin in the cytosol. NTRARz, encoded by k141_176_50.

Other
- H+ + Ammonia ⇌ Ammonium in the cytosol. Ammomnium proton dissociation, spontaneous (no gene).

NO3 transport
- Nitrate [extracellular space] ⇌ Nitrate [cytosol]. Nitrate transport, extracellular, encoded by k141_1_178 or k141_25_5.

Biomass and maintenance functions
- ATP + H2O → ADP + H+ + Phosphate in the cytosol. Nucleoside-triphosphatase (ATP) (EC 3.6.1.15, 3.6.1.3, 3.6.1.5, 3.6.1.8, 3.6.3.1, 3.6.3.10, 3.6.3.11, 3.6.3.12, 3.6.3.14, 3.6.3.15, 3.6.3.16, 3.6.3.17, 3.6.3.18, 3.6.3.19, 3.6.3.2, 3.6.3.20, 3.6.3.21, 3.6.3.22, 3.6.3.23, 3.6.3.24, 3.6.3.25, 3.6.3.26, 3.6.3.27, 3.6.3.28, 3.6.3.29, 3.6.3.3, 3.6.3.30, 3.6.3.31, 3.6.3.32, 3.6.3.33, 3.6.3.34, 3.6.3.35, 3.6.3.36, 3.6.3.37, 3.6.3.38, 3.6.3.39, 3.6.3.4, 3.6.3.40, 3.6.3.41, 3.6.3.42, 3.6.3.43, 3.6.3.44, 3.6.3.46, 3.6.3.47, 3.6.3.48, 3.6.3.49, 3.6.3.5, 3.6.3.50, 3.6.3.51, 3.6.3.52, 3.6.3.53, 3.6.3.54, 3.6.3.6, 3.6.3.7, 3.6.3.8, 3.6.3.9, 3.6.4.1, 3.6.4.10, 3.6.4.11, 3.6.4.12, 3.6.4.13, 3.6.4.2, 3.6.4.3, 3.6.4.4, 3.6.4.5, 3.6.4.6, 3.6.4.7, 3.6.4.8, 3.6.4.9), encoded by k141_1_28 or k141_56_123.
- ATP + H2O → ADP + H+ + Phosphate in the cytosol. ATP maintenance requirement (EC 3.6.1.15, 3.6.1.3, 3.6.1.5), no gene assigned.

Porphyrin and chlorophyll metabolism
- Dihydrosirohydrochlorin + NADP+ → H+ + NADPH + Sirohydrochlorin in the cytosol. PC2DHG, encoded by k141_68_115.

Gluconeogenesis
- H+ + Lipoamide + Pyruvate → S-Acetyldihydrolipoamide + CO2 in the cytosol. Pyruvate dehydrogenase (lipoamide) (EC 1.2.4.1), encoded by k141_56_27 or (k141_138_27 and k141_56_27) or (k141_121_52 and k141_138_27 and k141_56_27).
- S-Acetyldihydrolipoamide + CoA ⇌ Acetyl-CoA + Dihydrolipoamide in the cytosol. Pyruvate dehydrogenase (dihydrolipoamide) reversible (EC 2.3.1.12, 2.3.1.168), encoded by k141_138_27 or k141_56_26.

Aromatic Compounds Degradation, Phenylacetyl CoA Catabolom
- Phenylethyl alcohol + Pyrroloquinoline-quinone + H+ → Phenylacetaldehyde + Reduced pyrroloquinoline-quinone in the periplasm. PhenylethylalcoholPQQ oxidoreductase, encoded by k141_56_17.

Pyruvate metabolism/TCA Reactions
- Bicarbonate + Phosphoenolpyruvate → Oxaloacetate + Phosphate in the cytosol. Phosphoenolpyruvate carboxylase, encoded by k141_16_25.

Glyoxylate Biosynthesis
- L 1 Pyrroline 3 hydroxy 5 carboxylate + H2O + H+ ⇌ L 4 Hydroxyglutamate semialdehyde in the cytosol. PHCHGS, no gene assigned.

Aromatic Compounds Degradation, Homogentisate pathway
- O2 + L-Phenylalanine + Tetrahydromonapterin → Dihydromonapterin + H2O + L-Tyrosine in the cytosol. L Phenylalanine tetrahydrobiopterinoxygen oxidoreductase  Tetrahydromonapterin, no gene assigned.

Phosphonate and phosphate metabolism
- H2O + NAD+ + Phosphonate ⇌ 3 H+ + NADH + Phosphate in the cytosol. PHNO, encoded by k141_151_43 or k141_151_44.

CoA Biosynthesis
- D-4'-Phosphopantothenate + ATP + L-Cysteine → N-((R)-4-Phosphopantothenoyl)-L-cysteine + AMP + H+ + Diphosphate in the cytosol. 4'-Phosphopantothenate:L-cysteine ligase (EC 6.3.2.5), encoded by k141_62_43.

Amino acid metabolism: Proline and Arginine metabolism
- 2-Oxoglutarate + O2 + L-Proline → Trans 4 Hydroxy L proline + CO2 + Succinate in the cytosol. Prolyl 4-hydroxylase (EC 1.14.11.2), no gene assigned.

Translation
- Alpha-D-Ribose 5-phosphate + Uracil → H2O + Pseudouridine 5 phosphate in the cytosol. Pseudouridylate synthase, encoded by k141_15_3 or k141_29_67.

Vitamin B6 metabolism
- O2 + Pyridoxine → Hydrogen peroxide + Pyridoxal in the cytosol. Pyridoxine oxidase (EC 1.1.3.12, 1.4.3.5), encoded by k141_121_58.
- H+ + NADPH + Pyridoxal → NADP+ + Pyridoxine in the cytosol. Pyridoxine:NADP+ 4-oxidoreductase (EC 1.1.1.65), encoded by k141_152_32 or k141_178_129.

Raffinose Metabolism
- H2O + Raffinose → D-Fructose + Melibiose in the cytosol. Raffinose hydrolyzing enzyme (EC 3.2.1.26), encoded by k141_99_97.

superoxide radicals degradation
- 2 H+ + 2 Superoxide anion → Hydrogen peroxide + O2 in the periplasm. Superoxide dismutase (EC 1.15.1.1), encoded by k141_94_69.

FUM transport
- Fumarate [extracellular space] + Succinate [cytosol] ⇌ Fumarate [cytosol] + Succinate [extracellular space]. Succinate:fumarate antiporter, encoded by k141_1_5.

Sulfur Cysteine and methionine metabolism
- 6 Reduced ferredoxin + 8 H+ + Sulfite → 6 Oxidized ferredoxin + 3 H2O + Hydrogen sulfide in the cytosol. Ferredoxin-sulfite reductase (EC 1.8.7.1), encoded by k141_179_107.

Aminosugar metabolism
- H2O + UDP-N-acetyl-D-glucosamine ⇌ N-Acetyl-D-mannosamine + H+ + UDP in the cytosol. UDP-N-acetyl-D-glucosamine 2-epimerase (Hydrolysis) (EC 3.2.1.183, 5.1.3.14, 5.1.3.7), encoded by k141_127_21 or k141_183_25.
- UDP-N-acetyl-D-glucosamine ⇌ UDP-N-acetyl-D-galactosamine in the cytosol. UDP-N-acetylglucosamine 4-epimerase (EC 5.1.3.2, 5.1.3.7), encoded by k141_183_25 or k141_81_222.

UREA CYCLE
- H2O + 2 H+ + Urea → CO2 + 2 Ammonium in the cytosol. Urease (EC 3.5.1.5), encoded by k141_179_70.